KBase model GCF_001702135.1: Pyrimidine metabolism
Organism: Fructilactobacillus lindneri
42 reactions and 29 genes.
The model file names no subsystems; reactions are grouped by the subsystem or pathway that their identifiers have in BiGG, VMH, KEGG or MetaCyc, so a group may be only a fragment of its pathway.

- ATP + CMP + H+ ⇌ ADP + CDP in the cytosol. ATP:CMP phosphotransferase (EC 2.7.4.14, 2.7.4.25), encoded by AYR59_RS05345.
- CDP + trdrd → H2O + dCDP + trdox in the cytosol. 2'-Deoxycytidine diphosphate:oxidized-thioredoxin 2'-oxidoreductase (EC 1.17.4.1), encoded by AYR59_RS01315 and AYR59_RS00040 and AYR59_RS00035.
- ATP + H+ + dCMP ⇌ ADP + dCDP in the cytosol. ATP:dCMP phosphotransferase (EC 2.7.4.14, 2.7.4.25), encoded by AYR59_RS05345.
- dCTP + Cytidine ⇌ CMP + H+ + dCDP in the cytosol. dCTP:cytidine 5'-phosphotransferase (EC 2.7.1.48), encoded by AYR59_RS05850.
- Uridine + dCTP ⇌ H+ + UMP + dCDP in the cytosol. dCTP:uridine 5'-phosphotransferase (EC 2.7.1.48), encoded by AYR59_RS05850.
- dATP + Uridine ⇌ H+ + UMP + dADP in the cytosol. dATP:uridine 5'-phosphotransferase (EC 2.7.1.48), encoded by AYR59_RS05850.
- Uridine + TTP ⇌ H+ + UMP + dTDP in the cytosol. dTTP:uridine 5'-phosphotransferase (EC 2.7.1.48), encoded by AYR59_RS05850.
- UTP + Uridine ⇌ UDP + H+ + UMP in the cytosol. UTP:uridine 5'-phosphotransferase (EC 2.7.1.48), encoded by AYR59_RS05850.
- dGTP + Uridine ⇌ H+ + UMP + dGDP in the cytosol. dGTP:uridine 5'-phosphotransferase (EC 2.7.1.48), encoded by AYR59_RS05850.
- GTP + Uridine ⇌ GDP + H+ + UMP in the cytosol. GTP:uridine 5'-phosphotransferase (EC 2.7.1.48), encoded by AYR59_RS05850.
- ATP + Uridine ⇌ ADP + H+ + UMP in the cytosol. ATP:uridine 5'-phosphotransferase (EC 2.7.1.48), encoded by AYR59_RS05850.
- Uridine + dUTP ⇌ H+ + UMP + dUDP in the cytosol. dUTP:uridine 5'-phosphotransferase (EC 2.7.1.48), encoded by AYR59_RS05850.
- ITP + Uridine ⇌ H+ + IDP + UMP in the cytosol. ITP:uridine 5'-phosphotransferase (EC 2.7.1.48), encoded by AYR59_RS05850.
- ITP + Cytidine ⇌ CMP + H+ + IDP in the cytosol. ITP:cytidine 5'-phosphotransferase (EC 2.7.1.48), encoded by AYR59_RS05345.
- dUTP + Cytidine ⇌ CMP + H+ + dUDP in the cytosol. dUTP:cytidine 5'-phosphotransferase (EC 2.7.1.48), encoded by AYR59_RS05850.
- dGTP + Cytidine ⇌ CMP + H+ + dGDP in the cytosol. dGTP:cytidine 5'-phosphotransferase (EC 2.7.1.48), encoded by AYR59_RS05850.
- TTP + Cytidine ⇌ CMP + H+ + dTDP in the cytosol. dTTP:cytidine 5'-phosphotransferase (EC 2.7.1.48), encoded by AYR59_RS05850.
- ATP + H+ + dTMP ⇌ ADP + dTDP in the cytosol. ATP:dTMP phosphotransferase (EC 2.7.4.12, 2.7.4.13, 2.7.4.9), encoded by AYR59_RS07140.
- dATP + Cytidine ⇌ CMP + H+ + dADP in the cytosol. dATP:cytidine 5'-phosphotransferase (EC 2.7.1.48), encoded by AYR59_RS05850.
- NADPH + H+ + trdox ⇌ NADP + trdrd in the cytosol. NADPH:oxidized-thioredoxin oxidoreductase (EC 1.6.4.5, 1.8.1.9), encoded by AYR59_RS00995 and AYR59_RS06990.
- UDP + trdrd → H2O + dUDP + trdox in the cytosol. 2'-Deoxyuridine 5'-diphosphate:oxidized-thioredoxin 2'-oxidoreductase (EC 1.17.4.1), encoded by AYR59_RS01315 and AYR59_RS00040 and AYR59_RS00035.
- H2O + H+ + Cytosine → NH3 + Uracil in the cytosol. Cytosine aminohydrolase (EC 3.5.4.1), encoded by AYR59_RS02955.
- Uracil + ribose-5-phosphate → H2O + Pseudouridine 5'-phosphate in the cytosol. uracil hydro-lyase (adding D-ribose 5-phosphate;pseudouridine-5'-phosphate-forming) (EC 3.2.-.-, 4.2.1.70), encoded by (AYR59_RS03885 and AYR59_RS05100) or (AYR59_RS05325 and AYR59_RS05495 and AYR59_RS01145).
- Uracil + PRPP → PPi + H+ + UMP in the cytosol. UMP:diphosphate phospho-alpha-D-ribosyltransferase (EC 2.4.2.9), encoded by AYR59_RS06590 and AYR59_RS05490.
- H2O + H+ + dCMP → NH3 + dUMP in the cytosol. dCMP aminohydrolase (EC 3.5.4.12), encoded by AYR59_RS04480.
- ATP + Deoxyuridine ⇌ ADP + H+ + dUMP in the cytosol. ATP:deoxyuridine 5'-phosphotransferase (EC 2.7.1.21), encoded by AYR59_RS06615.
- 5-10-Methylenetetrahydrofolate + dUMP → dTMP + Dihydrofolate in the cytosol. 5,10-Methylenetetrahydrofolate:dUMP C-methyltransferase (EC 2.1.1.45), encoded by AYR59_RS05380.
- ATP + Thymidine ⇌ ADP + H+ + dTMP in the cytosol. ATP:thymidine 5'-phosphotransferase (EC 2.7.1.21), encoded by AYR59_RS06615.
- PRPP + Orotate → PPi + H+ + Orotidylic acid in the cytosol. Orotidine-5'-phosphate:diphosphate phospho-alpha-D-ribosyl-transferase (EC 2.4.2.10), encoded by AYR59_RS02915.
- H+ + Orotidylic acid → CO2 + UMP in the cytosol. orotidine-5'-phosphate carboxy-lyase (UMP-forming) (EC 4.1.1.23), encoded by AYR59_RS02910.
- GTP + Cytidine ⇌ GDP + CMP + H+ in the cytosol. GTP:cytidine 5'-phosphotransferase (EC 2.7.1.-, 2.7.1.48), encoded by AYR59_RS05850.
- H2O + 2',3'-Cyclic CMP → H+ + 3'-CMP in the cytosol. 2',3'-Cyclic CMP 3'-nucleotidohydrolase (EC 3.1.4.16), encoded by AYR59_RS01025.
- H2O + 2',3'-Cyclic UMP → H+ + 3'-UMP in the cytosol. 2',3'-Cyclic UMP 3'-nucleotidohydrolase (EC 3.1.4.16), encoded by AYR59_RS01025.
- H2O + ATP + L-Glutamine + UTP → ADP + Phosphate + L-Glutamate + CTP + 2 H+ in the cytosol. UTP:L-glutamine amido-ligase (ADP-forming) (EC 6.3.4.2), encoded by AYR59_RS00345.
- ATP + NH3 + UTP ⇌ ADP + Phosphate + CTP + 2 H+ in the cytosol. UTP:ammonia ligase(ADP-forming) (EC 6.3.4.2), encoded by AYR59_RS00345.
- H2O + H+ + 5-Methylcytosine → NH3 + Thymine in the cytosol. 5-Methylcytosine aminohydrolase (EC 3.5.4.1), encoded by AYR59_RS02955.
- H2O + 2 ATP + L-Glutamine + H2CO3 → 2 ADP + Phosphate + L-Glutamate + 2 H+ + Carbamoylphosphate in the cytosol. hydrogen-carbonate:L-glutamine amido-ligase (ADP-forming, carbamate-phosphorylating) (EC 6.3.5.5), encoded by AYR59_RS05480 and AYR59_RS05485 and AYR59_RS04950 and AYR59_RS04955.
- L-Aspartate + Carbamoylphosphate → Phosphate + H+ + N-Carbamoyl-L-aspartate in the cytosol. Carbamoyl-phosphate:L-aspartate carbamoyltransferase (EC 2.1.3.2), encoded by AYR59_RS06700.
- H+ + N-Carbamoyl-L-aspartate → H2O + S-Dihydroorotate in the cytosol. (S)-Dihydroorotate amidohydrolase (EC 3.5.2.3), no gene assigned.
- ATP + Cytidine ⇌ ADP + CMP + H+ in the cytosol. ATP:cytidine 5'-phosphotransferase (EC 2.7.1.-, 2.7.1.213, 2.7.1.48), encoded by AYR59_RS05850.
- UTP + Cytidine ⇌ UDP + CMP + H+ in the cytosol. UTP:cytidine 5'-phosphotransferase (EC 2.7.1.48), encoded by AYR59_RS05850.
- H2O + dUTP → PPi + 2 H+ + dUMP in the cytosol. dUTP nucleotidohydrolase (EC 3.6.1.19, 3.6.1.23), encoded by AYR59_RS00130.